universe_archaea (cdanielmachado/carveme): Channel-type facilitator
Organism: an organism or community that the file does not name
3 reactions.
The model file names no subsystems; reactions are grouped by the subsystem or pathway that their identifiers have in BiGG, VMH, KEGG or MetaCyc, so a group may be only a fragment of its pathway.

reaction | equation | compartment | EC | gene rule | PMID
Potassium transport out via proton antiport | H+ [extracellular space] + Potassium [cytosol] -> H+ [cytosol] + Potassium [extracellular space] | several | - | - | -
Nitrite transport, extracellular | Nitrite [cytosol] <-> Nitrite [extracellular space] | several | - | - | -
Cation Diffusion Facilitator (Cdf) Tcdb:2.A.4.2.3 | Zinc [extracellular space] -> Zinc [cytosol] | several | - | - | -